One subsystem of AGORA2 Streptococcus mutans ST6, a genome-scale metabolic model of Streptococcus mutans ST6, version 2.01: 3 reactions and 1 gene.

1. N-Acetyl-D-galactosaminyl-(N-acetylneuraminyl)-D-galactosyl-D-glucosylceramide Hydrolase
   N-Acetyl-D-galactosaminyl-1,4-beta-N-acetylneuraminyl-2,3-alpha-D- galactosyl-1,4-beta-D-glucosylceramide + H2O <-> N-acetylneuraminate + GA2  (cytosol)
   Genes: SMU85_RS04405

2. (N-Acetylneuraminyl)-D-galactosyl-D-glucosylceramide hydrolase
   beta-D-Galactosyl-1,4-beta-D-glucosylceramide + N-acetylneuraminate <-> alpha-N-acetylneuraminosyl-(2->3)-beta-D-galactosyl-(1->4)-beta-D-glucosylceramide(1-) + H2O  (cytosol)
   Genes: SMU85_RS04405

3. Sialidase, Cytosol (Neu2)
   N-acetylneuraminosyl-D-galactosyl-N-acetyl-D-galactosaminyl-(N-acetylneuraminosyl)-D-galactosyl-D-glucosylceramide dianion + H2O -> N-acetylneuraminate + ganglioside GM1  (cytosol)
   Genes: SMU85_RS04405

Subsystem: Sphingolipid metabolism